Transport, ER membrane to mitochondrial membrane in Yarrowia lipolytica
Subsystem of v4.1.2 (Halion1/dFBA-Y.lipo), a genome-scale metabolic model of Yarrowia lipolytica. It holds 4 reactions.

1. phosphatidate transport, ER membrane-mitochondrial membrane
   phosphatidate [endoplasmic reticulum membrane] <-> phosphatidate [mitochondrial membrane]
   Note: Collapsed lipid metabolism

2. phosphatidyl-L-serine transport, ER membrane-mitochondrial membrane
   phosphatidyl-L-serine [endoplasmic reticulum membrane] <-> phosphatidyl-L-serine [mitochondrial membrane]
   Note: Collapsed lipid metabolism

3. phosphatidylethanolamine transport, mitochondrial membrane-ER membrane
   phosphatidylethanolamine [mitochondrial membrane] <-> phosphatidylethanolamine [endoplasmic reticulum membrane]
   Note: Collapsed lipid metabolism

4. phosphatidylcholine transport, ER membrane-mitochondrial membrane
   phosphatidylcholine [endoplasmic reticulum membrane] <-> phosphatidylcholine [mitochondrial membrane]
   Note: Collapsed lipid metabolism